bacterial bioluminescence in an organism or community that the file does not name
Subsystem of L_lactis_310 (DriesClose/Validation-PaRMMoSaHN), a genome-scale metabolic model of an organism or community that the file does not name. It holds 20 reactions and 3 genes.

1. Palmitoyl-CoA hydrolase (rxn00943_c0), EC 3.1.2.2
   H2O + Palmitoyl-CoA => H+ + CoA + Palmitate  (cytosol)

2. Dodecanoyl-[acyl-carrier-protein] hydrolase (rxn06556_c0), EC 3.1.2.21
   H2O + Dodecanoyl-ACP => H+ + ACP + ddca  (cytosol)
   Genes: MAHDIM_00285 or MAHDIM_04885 or MAHDIM_05000

3. fatty-acyl-ACP hydrolase (rxn08433_c0), EC 3.1.2.14
   H2O + Decanoyl-ACP => H+ + ACP + Decanoate  (cytosol)

4. fatty-acyl-ACP hydrolase (rxn08434_c0), EC 3.1.2.14
   H2O + Myristoyl-ACP => H+ + ACP + Myristic acid  (cytosol)

5. fatty-acyl-ACP hydrolase (rxn08438_c0), EC 3.1.2.14
   H2O + Octanoyl-ACP => H+ + ACP + octanoate  (cytosol)

6. decanoyl-CoA hydrolase (rxn08439_c0), EC 3.1.2.2
   H2O + Decanoyl-CoA => H+ + CoA + Decanoate  (cytosol)

7. lauroyl-CoA hydrolase (rxn08440_c0), EC 3.1.2.2
   H2O + Lauroyl-CoA => H+ + CoA + ddca  (cytosol)

8. myristoyl-CoA hydrolase (rxn08441_c0), EC 3.1.2.2
   H2O + Myristoyl-CoA => H+ + CoA + Myristic acid  (cytosol)

9. Stearoyl-CoA hydrolase (rxn08444_c0), EC 3.1.2.2
   H2O + strcoa => H+ + CoA + ocdca  (cytosol)

10. fatty-acyl-ACP hydrolase (rxn09456_c0), EC 3.1.2.14
   H2O + Octadecanoyl-ACP => H+ + ACP + ocdca  (cytosol)

11. Icosanoyl-CoA hydrolase (rxn11710_c0), EC 3.1.2.2
   H2O + Icosanoyl-CoA => 2 H+ + CoA + Arachidic acid  (cytosol)

12. Oleoyl-CoA hydrolase (rxn11711_c0), EC 3.1.2.2
   H2O + Oleoyl-CoA => H+ + CoA + Oleate  (cytosol)

13. Linoleoyl-CoA hydrolase (rxn11712_c0), EC 3.1.2.2
   H2O + Linoleoyl-CoA => 2 H+ + CoA + Linoleate  (cytosol)

14. rxn11713 (rxn11713_c0), EC 3.1.2.2
   H2O + alpha-Linolenoyl-CoA => 2 H+ + CoA + Linolenate  (cytosol)

15. rxn11714 (rxn11714_c0), EC 3.1.2.2
   H2O + (5Z,8Z,11Z,14Z,17Z)-Icosapentaenoyl-CoA => 2 H+ + CoA + Eicosapentaenoic acid  (cytosol)

16. rxn11715 (rxn11715_c0), EC 3.1.2.2
   H2O + (4Z,7Z,10Z,13Z,16Z,19Z)-Docosahexaenoyl-CoA => 2 H+ + CoA + Docosahexaenoic acid  (cytosol)

17. rxn11716 (rxn11716_c0), EC 3.1.2.2
   H2O + gamma-Linolenoyl-CoA => 2 H+ + CoA + Gamolenic acid  (cytosol)

18. rxn11717 (rxn11717_c0), EC 3.1.2.2
   H2O + 8,11,14-Icosatrienoyl-CoA => 2 H+ + CoA + 8,11,14-Icosatrienoate  (cytosol)

19. rxn11718 (rxn11718_c0), EC 3.1.2.2
   H2O + Arachidonyl-CoA => 2 H+ + CoA + Arachidonate  (cytosol)

20. RXN-9548 (rxn34724_c0), EC 3.1.2.14
   H2O + Stearoyl-[acyl-carrier protein] => H+ + ACP + ocdca  (cytosol)

Genes: MAHDIM_00285, MAHDIM_04885, MAHDIM_05000